One subsystem of iCTH669 (maranasgroup/iCTH669), a genome-scale metabolic model of an organism or community that the file does not name: 5 reactions and 3 genes.
The model file names no subsystems; reactions are grouped by the subsystem or pathway that their identifiers have in BiGG, VMH, KEGG or MetaCyc, so a group may be only a fragment of its pathway.

reaction | equation | compartment | EC | gene rule | PMID
L-aspartate oxidase | L Aspartate c + NAD_c => H plus c + Iminoaspartate_c + NADH_c | cytosol | 1.4.1.21 | GenBank_L__aspartate_oxidase_Clo1313_3018 | -
Nicotinate nucleotide adenylyltransferase | ATP_c + H plus c + Nicotinate ribonucleotide c => Deamido NAD c + PPi_c | cytosol | 2.7.7.18 | GenBank_nicotinate_nicotinamide_nucleotide_adenylyltransferase_Clo1313_1016 | -
Deamino-NAD+ nucleotidohydrolase | Deamido NAD c + H2O_c => AMP_c + Nicotinate ribonucleotide c + 2 H plus c | cytosol | 3.6.1.22, 3.6.1.9 | GenBank_MazG_family_protein_Clo1313_0245 | -
L-aspartate oxidase (nadp) | L Aspartate c + NADP_c => H plus c + Iminoaspartate_c + NADPH_c | cytosol | 1.4.1.21 | GenBank_L__aspartate_oxidase_Clo1313_3018 | -
NAD+ phosphohydrolase | NAD_c + H2O_c => AMP_c + Nicotinamide ribonucleotide c + 2 H plus c | cytosol | 3.6.1.22, 3.6.1.9 | GenBank_MazG_family_protein_Clo1313_0245 | -

Genes: GenBank_nicotinate_nicotinamide_nucleotide_adenylyltransferase_Clo1313_1016, GenBank_L__aspartate_oxidase_Clo1313_3018, GenBank_MazG_family_protein_Clo1313_0245

Subsystem: Nicotinate and nicotinamide metabolism